457421.0 (lanl/friendlyNets): Transport
Organism: Clostridiales bacterium 1_7_47FAA
142 reactions and 338 genes.
The model file names no subsystems; reactions are grouped by the subsystem or pathway that their identifiers have in BiGG, VMH, KEGG or MetaCyc, so a group may be only a fragment of its pathway.

1. Transport of dicarboxylates, extracellular (rxn05561_c0), EC 2.A.56.-.-
   H+ [extracellular space] + Fumarate [extracellular space] <=> Fumarate [cytosol] + H+ [cytosol]
   Genes: EEQ57620.1 or EEQ58690.1 or EEQ58560.1 or EEQ61209.1 or EEQ59490.1 or EEQ56379.1 or EEQ58277.1 or EEQ61044.1 or EEQ61049.1 or EEQ57104.1 or EEQ57410.1 or EEQ60863.1 or EEQ60876.1 or EEQ57076.1 or EEQ58807.1 or EEQ60870.1 or EEQ60476.1 or EEQ61063.1 or EEQ58196.1 or EEQ60664.1 or EEQ60738.1

2. D-galactose transport via ABC system (rxn05162_c0)
   Galactose [extracellular space] + H2O [cytosol] + ATP [cytosol] => Galactose [cytosol] + ADP [cytosol] + Phosphate [cytosol] + H+ [cytosol]
   Genes: EEQ61545.1 or EEQ61546.1 or EEQ61548.1 or EEQ61547.1

3. Transport of succinate, extracellular (rxn05654_c0), EC 2.A.56.-.-
   Succinate [extracellular space] + H+ [extracellular space] <=> Succinate [cytosol] + H+ [cytosol]
   Genes: EEQ57620.1 or EEQ58690.1 or EEQ58560.1 or EEQ61209.1 or EEQ59490.1 or EEQ56379.1 or EEQ58277.1 or EEQ61044.1 or EEQ61049.1 or EEQ57104.1 or EEQ57410.1 or EEQ60863.1 or EEQ60876.1 or EEQ57076.1 or EEQ58807.1 or EEQ60870.1 or EEQ60476.1 or EEQ61063.1 or EEQ58196.1 or EEQ60664.1 or EEQ60738.1

4. 4-Hydroxybenzoate transport via proton symport (rxn12549_c0)
   4-Hydroxybenzoate [extracellular space] + H+ [extracellular space] <=> 4-Hydroxybenzoate [cytosol] + H+ [cytosol]
   Genes: EEQ57223.1

5. L-methionine R-oxide transport via ABC system (rxn05614_c0)
   L-methionine R-oxide [extracellular space] + H2O [cytosol] + ATP [cytosol] => L-methionine R-oxide [cytosol] + ADP [cytosol] + Phosphate [cytosol] + H+ [cytosol]
   Genes: EEQ61369.1

6. Lead (Pb+2) ABC transporter (rxn10344_c0)
   Pb [cytosol] + H2O [cytosol] + ATP [cytosol] => Pb [extracellular space] + ADP [cytosol] + Phosphate [cytosol] + H+ [cytosol]
   Genes: EEQ61942.1 or EEQ57284.1 or EEQ56430.1 or EEQ60769.1

7. D-xylose transport via ABC system (rxn05167_c0)
   Xylose [extracellular space] + H2O [cytosol] + ATP [cytosol] => Xylose [cytosol] + ADP [cytosol] + Phosphate [cytosol] + H+ [cytosol]
   Genes: EEQ59070.1 or EEQ59071.1 or EEQ59069.1 or EEQ59288.1

8. arsenobetaine transport in via proton symport (rxn05505_c0)
   ARSENOBETAINE [extracellular space] + H+ [extracellular space] <=> ARSENOBETAINE [cytosol] + H+ [cytosol]
   Genes: EEQ57126.1 or EEQ58583.1

9. oligopeptide-transporting ATPase (rxn05542_c0), EC 3.6.3.23, 3.A.1.5.-
   L-alanylglycine [extracellular space] + H2O [cytosol] + ATP [cytosol] => L-alanylglycine [cytosol] + ADP [cytosol] + Phosphate [cytosol] + H+ [cytosol]
   Genes: EEQ60762.1 or EEQ57340.1 or EEQ60760.1 or EEQ56996.1 or EEQ58675.1

10. Dipeptide transport via ABC system (ala-thr) (rxn05545_c0), EC 3.A.1.5.-
   ala-L-Thr-L [extracellular space] + H2O [cytosol] + ATP [cytosol] => ala-L-Thr-L [cytosol] + ADP [cytosol] + Phosphate [cytosol] + H+ [cytosol]
   Genes: EEQ60762.1 or EEQ57340.1 or EEQ60760.1 or EEQ56996.1 or EEQ58675.1

11. phosphate ABC transporter permease protein (rxn11268_c0)
   PPi [cytosol] + H+ [cytosol] => PPi [extracellular space] + H+ [extracellular space]
   Genes: EEQ59198.1

12. Dipeptide transport via ABC system (ala-glu) (rxn05541_c0), EC 3.A.1.5.-
   ala-L-glu-L [extracellular space] + H2O [cytosol] + ATP [cytosol] => ala-L-glu-L [cytosol] + ADP [cytosol] + Phosphate [cytosol] + H+ [cytosol]
   Genes: EEQ60762.1 or EEQ57340.1 or EEQ60760.1 or EEQ56996.1 or EEQ58675.1

13. salicin transport via PEP:Pyr PTS (rxn05647_c0)
   Salicin [extracellular space] + Phosphoenolpyruvate [cytosol] <=> Salicin-6P [cytosol] + Pyruvate [cytosol]
   Genes: EEQ56634.1 or EEQ59436.1

14. D-glucosamine transport via PEP:Pyr PTS (rxn05569_c0)
   GLUM [extracellular space] + Phosphoenolpyruvate [cytosol] <=> D-Glucosamine phosphate [cytosol] + Pyruvate [cytosol]
   Genes: EEQ56634.1 or EEQ59436.1

15. D-fructose transport via PEP:Pyr PTS (rxn05560_c0)
   D-Fructose [extracellular space] + Phosphoenolpyruvate [cytosol] <=> D-fructose-1-phosphate [cytosol] + Pyruvate [cytosol]
   Genes: EEQ56634.1 or EEQ59436.1 or EEQ59626.1 or EEQ57067.1 or EEQ59626.1 or EEQ60229.1 or EEQ59626.1

16. mannitol transport via PEP:Pyr PTS (rxn05617_c0)
   D-Mannitol [extracellular space] + Phosphoenolpyruvate [cytosol] <=> D-mannitol-1-phosphate [cytosol] + Pyruvate [cytosol]
   Genes: EEQ56634.1 or EEQ59436.1

17. maltose transport via PEP:Pyr PTS (rxn05607_c0)
   Maltose [extracellular space] + Phosphoenolpyruvate [cytosol] <=> maltose-6-phosphate [cytosol] + Pyruvate [cytosol]
   Genes: EEQ57023.1 or EEQ57795.1 or EEQ58782.1 or EEQ57674.1 or EEQ57674.1 or EEQ57795.1 or EEQ58782.1 or EEQ57674.1 or EEQ56634.1 or EEQ59436.1 or EEQ57023.1

18. sucrose transport via PEP:Pyr PTS (rxn05655_c0)
   Sucrose [extracellular space] + Phosphoenolpyruvate [cytosol] <=> 6-Phosphosucrose [cytosol] + Pyruvate [cytosol]
   Genes: (EEQ58390.1 and EEQ58390.1 and (EEQ56634.1 or EEQ59436.1)) or EEQ56663.1 or EEQ56432.1 or EEQ56663.1 or EEQ56432.1 or EEQ61205.1 or EEQ56663.1 or EEQ56432.1 or EEQ61205.1

19. Galactitol transport via PEP:Pyr PTS (rxn05567_c0)
   Dulcose [extracellular space] + Phosphoenolpyruvate [cytosol] <=> Galactitol 1-phosphate [cytosol] + Pyruvate [cytosol]
   Genes: EEQ56368.1 or EEQ56634.1 or EEQ59436.1 or EEQ56367.1

20. N-Acetyl-D-glucosamine transport via PEP:Pyr PTS (rxn05485_c0)
   N-Acetyl-D-glucosamine [extracellular space] + Phosphoenolpyruvate [cytosol] <=> Pyruvate [cytosol] + N-Acetyl-D-glucosamine 6-phosphate [cytosol]
   Genes: EEQ56634.1 or EEQ59436.1

21. arbutin transport via PEP:Pyr PTS (rxn05501_c0)
   Ursin [extracellular space] + Phosphoenolpyruvate [cytosol] <=> Arbutin-6P [cytosol] + Pyruvate [cytosol]
   Genes: EEQ56634.1 or EEQ59436.1

22. Fructose transport via PEP:Pyr PTS (f6p generating) (periplasm) (rxn08535_c0)
   Phosphoenolpyruvate [cytosol] + D-Fructose [extracellular space] <=> Pyruvate [cytosol] + D-fructose-6-phosphate [cytosol]
   Genes: EEQ58307.1

23. D-sorbitol transport via PEP:Pyr PTS (periplasm) (rxn09242_c0)
   Sorbitol [extracellular space] + Phosphoenolpyruvate [cytosol] <=> Sorbitol 6-phosphate [cytosol] + Pyruvate [cytosol]
   Genes: EEQ56634.1 or EEQ59436.1

24. D-mannose transport via PEP:Pyr PTS (rxn05610_c0)
   D-Mannose [extracellular space] + Phosphoenolpyruvate [cytosol] <=> D-mannose-6-phosphate [cytosol] + Pyruvate [cytosol]
   Genes: EEQ61141.1 or EEQ60598.1 or EEQ59430.1 or EEQ57352.1 or EEQ58542.1 or ((EEQ56634.1 or EEQ59436.1) and (EEQ60596.1 or EEQ60321.1 or EEQ57354.1 or EEQ60715.1 or EEQ58543.1 or EEQ59429.1 or EEQ59432.1) and (EEQ59429.1 or EEQ60321.1)) or EEQ59432.1 or EEQ57355.1 or EEQ58543.1 or EEQ58308.1 or EEQ61138.1 or EEQ58308.1 or EEQ61139.1 or EEQ61155.1 or EEQ58307.1 or EEQ60717.1 or EEQ61140.1 or EEQ61156.1 or EEQ57353.1

25. D-glucose transport via PEP:Pyr PTS (rxn05226_c0)
   D-Glucose [extracellular space] + Phosphoenolpyruvate [cytosol] <=> Pyruvate [cytosol] + D-glucose-6-phosphate [cytosol]
   Genes: EEQ56634.1 or EEQ59436.1 or EEQ57795.1 or EEQ58782.1 or EEQ57674.1 or EEQ59344.1 or EEQ57674.1 or EEQ56635.1 or EEQ56648.1 or EEQ60252.1 or EEQ57795.1 or EEQ58782.1 or EEQ57674.1

26. trehalose transport via PEP:Pyr PTS (rxn02005_c0)
   TRHL [extracellular space] + Phosphoenolpyruvate [cytosol] <=> Pyruvate [cytosol] + Trehalose 6-phosphate [cytosol]
   Genes: EEQ56634.1 or EEQ59436.1 or EEQ58663.1 or EEQ58663.1

27. cellobiose transport via PEP:Pyr PTS (rxn05518_c0)
   CELB [extracellular space] + Phosphoenolpyruvate [cytosol] <=> Pyruvate [cytosol] + cellobiose 6-phoshate [cytosol]
   Genes: EEQ61862.1 or EEQ57025.1 or EEQ57106.1 or EEQ61861.1 or EEQ57107.1 or EEQ58793.1 or EEQ57028.1 or EEQ61859.1 or EEQ56325.1 or EEQ57026.1 or EEQ58792.1 or EEQ61860.1 or EEQ57108.1

28. Na+/Proline-L symporter (rxn05221_c0)
   L-Proline [extracellular space] + Na+ [extracellular space] <=> L-Proline [cytosol] + Na+ [cytosol]
   Genes: EEQ61391.1 or EEQ61558.1 or EEQ61087.1

29. Cadmium-translocating P-type ATPase (rxn05516_c0), EC 3.6.3.3, 3.6.3.46, 3.A.3.-.-
   Cd2+ [cytosol] + H2O [cytosol] + ATP [cytosol] => Cd2+ [extracellular space] + ADP [cytosol] + Phosphate [cytosol] + H+ [cytosol]
   Genes: EEQ61942.1 or EEQ57284.1 or EEQ56430.1 or EEQ60769.1

30. ATP phosphohydrolase (disaccharide-importing) (rxn05598_c0), EC 3.6.3.18
   LACT [extracellular space] + H2O [cytosol] + ATP [cytosol] => ADP [cytosol] + Phosphate [cytosol] + H+ [cytosol] + LACT [cytosol]
   Genes: EEQ58099.1

31. Cob(1)alamin transport via ABC system (periplasm) (rxn08192_c0), EC 3.6.3.33
   Cbl [extracellular space] + H2O [cytosol] + ATP [cytosol] => Cbl [cytosol] + ADP [cytosol] + Phosphate [cytosol] + H+ [cytosol]
   Genes: EEQ57326.1 or EEQ59013.1 or EEQ59014.1 or EEQ57327.1 or EEQ57325.1

32. monosaccharide-transporting ATPase (rxn05185_c0), EC 3.6.3.17, 7.5.2.i
   D-Allose [extracellular space] + H2O [cytosol] + ATP [cytosol] => ADP [cytosol] + Phosphate [cytosol] + H+ [cytosol] + D-Allose [cytosol]
   Genes: EEQ60265.1 or EEQ60261.1 or EEQ60262.1

33. ATP phosphohydrolase (glycerol-3-phosphate-importing) (rxn05158_c0), EC 3.6.3.20, 7.6.2.j
   Glycerol-3-phosphate [extracellular space] + H2O [cytosol] + ATP [cytosol] => ADP [cytosol] + Phosphate [cytosol] + H+ [cytosol] + Glycerol-3-phosphate [cytosol]
   Genes: EEQ61357.1 or EEQ60723.1 or EEQ60436.1 or EEQ58920.1 or EEQ61769.1 or EEQ62212.1 or EEQ58919.1 or EEQ58334.1 or EEQ61768.1 or EEQ61435.1 or EEQ58330.1 or EEQ58921.1

34. Na+/glutamate symport (rxn05298_c0)
   L-Glutamate [extracellular space] + Na+ [extracellular space] <=> L-Glutamate [cytosol] + Na+ [cytosol]
   Genes: EEQ58303.1 or EEQ60347.1 or EEQ62302.1 or EEQ57991.1 or EEQ59317.1

35. GLUt2 (rxn05297_c0)
   L-Glutamate [extracellular space] + H+ [extracellular space] <=> L-Glutamate [cytosol] + H+ [cytosol]
   Genes: EEQ58303.1 or EEQ60347.1

36. nonpolar-amino-acid-transporting ATPase (rxn05161_c0), EC 3.6.3.22
   L-Leucine [extracellular space] + H2O [cytosol] + ATP [cytosol] => L-Leucine [cytosol] + ADP [cytosol] + Phosphate [cytosol] + H+ [cytosol]
   Genes: EEQ61232.1 or EEQ57701.1 or EEQ58610.1 or EEQ59680.1 or EEQ62391.1 or EEQ61021.1 or EEQ61022.1 or EEQ57700.1 or EEQ62390.1 or EEQ61656.1 or EEQ61655.1 or EEQ57699.1 or EEQ61229.1 or EEQ62392.1 or EEQ59677.1 or EEQ61020.1 or EEQ58613.1 or EEQ61654.1 or EEQ57698.1 or EEQ57702.1 or EEQ58609.1 or EEQ62389.1 or EEQ61023.1 or EEQ59681.1 or EEQ62138.1 or EEQ62137.1 or EEQ58017.1 or EEQ58612.1

37. chromate transport out via proton antiport (rxn05526_c0), EC 2.A.51.-.-
   chromate [cytosol] + H+ [extracellular space] <=> chromate [extracellular space] + H+ [cytosol]
   Genes: EEQ62240.1 or EEQ58622.1

38. oligopeptide-transporting ATPase (rxn05539_c0), EC 3.6.3.23, 3.A.1.5.-
   Cys-Gly [extracellular space] + H2O [cytosol] + ATP [cytosol] => Cys-Gly [cytosol] + ADP [cytosol] + Phosphate [cytosol] + H+ [cytosol]
   Genes: EEQ60762.1 or EEQ58678.1 or EEQ58299.1 or EEQ57444.1 or EEQ57340.1 or EEQ60760.1 or EEQ56996.1 or EEQ58675.1 or EEQ58298.1 or EEQ61130.1 or EEQ57443.1

39. transport of (r)-3-hydroxybutanoate [extraorganism-cytosol](passive) (rxn12405_c0)
   (R)-3-Hydroxybutanoate [extracellular space] <=> (R)-3-Hydroxybutanoate [cytosol]
   Genes: EEQ57565.1 or EEQ60932.1 or EEQ58796.1 or EEQ60282.1

40. Ammonia transport via diffusion (rxn05466_c0)
   NH3 [extracellular space] <=> NH3 [cytosol]
   Genes: EEQ61926.1

41. nickel transport via ABC system (rxn05174_c0), EC 3.6.3.24, 7.2.2.i
   Ni2+ [extracellular space] + H2O [cytosol] + ATP [cytosol] => Ni2+ [cytosol] + ADP [cytosol] + Phosphate [cytosol] + H+ [cytosol]
   Genes: EEQ60751.1 or EEQ56995.1 or EEQ57338.1 or EEQ60752.1 or EEQ56994.1 or EEQ59182.1 or EEQ59181.1 or EEQ59180.1 or EEQ61162.1 or EEQ59183.1 or EEQ59179.1

42. hexanesulfonate transport via ABC system (rxn05585_c0)
   hexanesulfonate [extracellular space] + H2O [cytosol] + ATP [cytosol] => hexanesulfonate [cytosol] + ADP [cytosol] + Phosphate [cytosol] + H+ [cytosol]
   Genes: EEQ60409.1 and (EEQ60407.1 or EEQ59297.1)

43. potassium irreversible transport via proton symporter (rxn05595_c0), EC 2.A.37.-.-
   K+ [extracellular space] + H+ [extracellular space] <=> K+ [cytosol] + H+ [cytosol]
   Genes: EEQ61741.1 or EEQ61742.1 or EEQ58753.1

44. oligopeptide-transporting ATPase (rxn05535_c0), EC 3.6.3.23, 3.A.1.5.-
   Gly-Met [extracellular space] + H2O [cytosol] + ATP [cytosol] => Gly-Met [cytosol] + ADP [cytosol] + Phosphate [cytosol] + H+ [cytosol]
   Genes: EEQ60762.1 or EEQ57340.1 or EEQ60760.1 or EEQ56996.1 or EEQ58675.1

45. phosphate-transporting ATPase (rxn05145_c0), EC 3.6.3.27, 3.A.1.7.-, 7.3.2.1
   Phosphate [extracellular space] + H2O [cytosol] + ATP [cytosol] => ADP [cytosol] + 2 Phosphate [cytosol] + H+ [cytosol]
   Genes: EEQ60702.1 or EEQ56914.1 or EEQ60848.1 or EEQ59669.1 or EEQ59409.1 or EEQ58160.1 or EEQ57940.1 or EEQ60705.1 or EEQ60703.1 or EEQ60704.1

46. nonpolar-amino-acid-transporting ATPase (rxn05219_c0), EC 3.6.3.22
   L-Methionine [extracellular space] + H2O [cytosol] + ATP [cytosol] => L-Methionine [cytosol] + ADP [cytosol] + Phosphate [cytosol] + H+ [cytosol]
   Genes: EEQ61369.1 or EEQ61368.1

47. Transport of citrate, extracellular (rxn05211_c0), EC 2.A.1.6.-
   Citrate [extracellular space] + H+ [extracellular space] <=> Citrate [cytosol] + H+ [cytosol]
   Genes: EEQ58294.1

48. zinc transport via ABC system (rxn05150_c0), EC 3.A.1.15.-, 7.2.2.s
   Zn2+ [extracellular space] + H2O [cytosol] + ATP [cytosol] => Zn2+ [cytosol] + ADP [cytosol] + Phosphate [cytosol] + H+ [cytosol]
   Genes: EEQ56785.1 or EEQ56786.1 or EEQ56787.1

49. oligopeptide-transporting ATPase (rxn05533_c0), EC 3.6.3.23, 3.A.1.5.-
   ala-L-asp-L [extracellular space] + H2O [cytosol] + ATP [cytosol] => ala-L-asp-L [cytosol] + ADP [cytosol] + Phosphate [cytosol] + H+ [cytosol]
   Genes: EEQ60762.1 or EEQ57340.1 or EEQ60760.1 or EEQ56996.1 or EEQ58675.1

50. melibiose transport in via symport (rxn05612_c0)
   Melibiose [extracellular space] + H+ [extracellular space] <=> Melibiose [cytosol] + H+ [cytosol]
   Genes: EEQ60202.1

51. ethanesulfonate transport via ABC system (rxn05552_c0)
   ethanesulfonate [extracellular space] + H2O [cytosol] + ATP [cytosol] => ethanesulfonate [cytosol] + ADP [cytosol] + Phosphate [cytosol] + H+ [cytosol]
   Genes: EEQ60409.1 and (EEQ60407.1 or EEQ59297.1)

52. ATP phosphohydrolase (taurine-importing) (rxn05172_c0), EC 3.6.3.36, 3.A.1.17.-
   Taurine [extracellular space] + H2O [cytosol] + ATP [cytosol] => Taurine [cytosol] + ADP [cytosol] + Phosphate [cytosol] + H+ [cytosol]
   Genes: (EEQ60409.1 and (EEQ60407.1 or EEQ59297.1)) or EEQ57755.1 or EEQ60838.1

53. 2-dehydro-3-deoxy-D-gluconate transport via proton symport, reversible (rxn05681_c0)
   2-keto-3-deoxygluconate [extracellular space] + H+ [extracellular space] <=> H+ [cytosol] + 2-keto-3-deoxygluconate [cytosol]
   Genes: EEQ58724.1

54. Gly-Phe ABC transporters (rxn12850_c0), EC 3.A.1.5.-
   Gly-Phe [extracellular space] + H2O [cytosol] + ATP [cytosol] => ADP [cytosol] + Phosphate [cytosol] + H+ [cytosol] + Gly-Phe [cytosol]
   Genes: EEQ60762.1 or EEQ57340.1 or EEQ60760.1 or EEQ56996.1 or EEQ58675.1

55. spermidine transport via ABC system (rxn05175_c0), EC 3.6.3.31
   Spermidine [extracellular space] + H2O [cytosol] + ATP [cytosol] => Spermidine [cytosol] + ADP [cytosol] + Phosphate [cytosol] + H+ [cytosol]
   Genes: EEQ60776.1 or EEQ60426.1 or EEQ59708.1 or EEQ60687.1 or EEQ61080.1 or EEQ60424.1 or EEQ60775.1 or EEQ60773.1 or EEQ60427.1 or EEQ60774.1 or EEQ60425.1

56. Pantothenate sodium symporter (periplasm) (rxn09165_c0)
   PAN [extracellular space] + Na+ [extracellular space] <=> PAN [cytosol] + Na+ [cytosol]
   Genes: EEQ56359.1

57. D-methionine transport via ABC system (rxn05183_c0), EC 7.4.2.j
   D-Methionine [extracellular space] + H2O [cytosol] + ATP [cytosol] => D-Methionine [cytosol] + ADP [cytosol] + Phosphate [cytosol] + H+ [cytosol]
   Genes: EEQ61369.1

58. Aspartate-H+ symport (rxn05217_c0)
   L-Aspartate [extracellular space] + H+ [extracellular space] <=> L-Aspartate [cytosol] + H+ [cytosol]
   Genes: EEQ58303.1 or EEQ60347.1

59. L-alanine transport in via proton symport (rxn05496_c0)
   L-Alanine [extracellular space] + H+ [extracellular space] <=> L-Alanine [cytosol] + H+ [cytosol]
   Genes: EEQ60589.1 or EEQ57296.1

60. Alanine-Sodium symporter (rxn05215_c0)
   L-Alanine [extracellular space] + Na+ [extracellular space] <=> L-Alanine [cytosol] + Na+ [cytosol]
   Genes: EEQ60589.1 or EEQ57296.1

61. Gly-Cys ABC transporters (rxn12848_c0), EC 3.A.1.5.-
   Gly-Cys [extracellular space] + H2O [cytosol] + ATP [cytosol] => ADP [cytosol] + Phosphate [cytosol] + H+ [cytosol] + Gly-Cys [cytosol]
   Genes: EEQ61133.1 or EEQ61161.1 or EEQ58296.1 or EEQ60763.1 or EEQ57336.1 or EEQ60754.1 or EEQ58676.1 or EEQ60762.1 or EEQ57337.1 or EEQ58677.1 or EEQ61160.1 or EEQ57442.1 or EEQ61132.1 or EEQ60753.1 or EEQ58297.1 or EEQ56993.1 or EEQ57340.1 or EEQ60760.1 or EEQ56996.1 or EEQ58675.1

62. putrescine transport via ABC system (rxn05163_c0), EC 3.6.3.31
   Putrescine [extracellular space] + H2O [cytosol] + ATP [cytosol] => ADP [cytosol] + Phosphate [cytosol] + H+ [cytosol] + Putrescine [cytosol]
   Genes: EEQ60776.1 or EEQ60426.1 or EEQ59708.1 or EEQ60687.1 or EEQ61080.1 or EEQ60424.1 or EEQ60775.1 or EEQ60773.1 or EEQ60427.1 or EEQ60774.1 or EEQ60425.1

63. Xanthine ion-coupled transport (rxn05202_c0), EC 2.A.40.-.-
   XAN [extracellular space] + H+ [extracellular space] <=> H+ [cytosol] + XAN [cytosol]
   Genes: EEQ57195.1 or EEQ57433.1

64. oligopeptide-transporting ATPase (rxn05547_c0), EC 3.6.3.23, 3.A.1.5.-
   Gly-Gln [extracellular space] + H2O [cytosol] + ATP [cytosol] => ADP [cytosol] + Phosphate [cytosol] + H+ [cytosol] + Gly-Gln [cytosol]
   Genes: EEQ60762.1 or EEQ57340.1 or EEQ60760.1 or EEQ56996.1 or EEQ58675.1

65. allantoin transport in via proton symport (rxn05682_c0)
   Allantoin [extracellular space] + H+ [extracellular space] <=> H+ [cytosol] + Allantoin [cytosol]
   Genes: EEQ61177.1 or EEQ60700.1

66. riboflavin transport in via proton symport (rxn05645_c0)
   Riboflavin [extracellular space] + H+ [extracellular space] <=> H+ [cytosol] + Riboflavin [cytosol]
   Genes: EEQ61061.1

67. L-arabinose transport via ABC system (rxn05173_c0)
   L-Arabinose [extracellular space] + H2O [cytosol] + ATP [cytosol] => ADP [cytosol] + Phosphate [cytosol] + H+ [cytosol] + L-Arabinose [cytosol]
   Genes: EEQ59292.1 or EEQ61118.1 or EEQ59290.1 or EEQ61119.1 or EEQ59397.1 or EEQ59291.1 or EEQ61117.1

68. ATP phosphohydrolase (disaccharide-importing) (rxn05608_c0), EC 3.6.3.18
   Amylotriose [extracellular space] + H2O [cytosol] + ATP [cytosol] => Amylotriose [cytosol] + ADP [cytosol] + Phosphate [cytosol] + H+ [cytosol]
   Genes: EEQ61219.1 and EEQ59388.1 and (EEQ60642.1 or EEQ58378.1)

69. ATP phosphohydrolase (vitamin B12-importing) (rxn05515_c0), EC 3.6.3.33
   Vitamin B12r [extracellular space] + H2O [cytosol] + ATP [cytosol] => Vitamin B12r [cytosol] + ADP [cytosol] + Phosphate [cytosol] + H+ [cytosol]
   Genes: EEQ59014.1

70. Heme transport via ABC system (rxn05148_c0)
   Heme [extracellular space] + H2O [cytosol] + ATP [cytosol] => Heme [cytosol] + ADP [cytosol] + Phosphate [cytosol] + H+ [cytosol]
   Genes: EEQ60028.1

71. D-alanine transport via proton symport (rxn05494_c0), EC 2.A.3.1.-
   D-Alanine [extracellular space] + H+ [extracellular space] <=> H+ [cytosol] + D-Alanine [cytosol]
   Genes: EEQ60589.1 or EEQ57296.1

72. cytosine transport in via proton symport (rxn05527_c0)
   Cytosine [extracellular space] + H+ [extracellular space] <=> H+ [cytosol] + Cytosine [cytosol]
   Genes: EEQ61177.1 or EEQ60700.1

73. glycine transport in via sodium symport (periplasm) (rxn08661_c0)
   Glycine [extracellular space] + Na+ [extracellular space] <=> Glycine [cytosol] + Na+ [cytosol]
   Genes: EEQ60887.1

74. K(+)-importing ATPase (rxn08762_c0), EC 3.6.3.10, 3.6.3.12, 7.2.2.d
   H2O [cytosol] + ATP [cytosol] + K+ [extracellular space] => ADP [cytosol] + Phosphate [cytosol] + H+ [cytosol] + K+ [cytosol]
   Genes: EEQ58759.1 or EEQ58761.1 or EEQ58760.1

75. Thiamine transporter (rxn09657_c0)
   Thiamin [extracellular space] + H+ [extracellular space] <=> Thiamin [cytosol] + H+ [cytosol]
   Genes: EEQ61177.1 or EEQ60700.1

76. iron (II) transport via diffusion (extracellular to periplasm) (rxn08475_c0)
   Fe2+ [cytosol] <=> Fe2+ [extracellular space]
   Genes: EEQ61987.1 or EEQ57288.1 or EEQ58734.1 or EEQ59664.1

77. monosaccharide-transporting ATPase (rxn05549_c0), EC 3.6.3.17
   Thyminose [extracellular space] + H2O [cytosol] + ATP [cytosol] => Thyminose [cytosol] + ADP [cytosol] + Phosphate [cytosol] + H+ [cytosol]
   Genes: (EEQ61958.1 or EEQ62367.1 or EEQ56307.1 or EEQ57805.1 or EEQ61979.1) and (EEQ60616.1 or EEQ60693.1 or EEQ61978.1 or EEQ59339.1 or EEQ61980.1)

78. Maltose-ABC transport (rxn05170_c0), EC 3.6.3.18, 3.6.3.19, 3.A.1.1.-
   H2O [cytosol] + ATP [cytosol] + Maltose [extracellular space] => ADP [cytosol] + Phosphate [cytosol] + H+ [cytosol] + Maltose [cytosol]
   Genes: EEQ57683.1 or EEQ61634.1 or EEQ61078.1 or EEQ60733.1 or EEQ60671.1 or EEQ59061.1 or EEQ60171.1 or EEQ60437.1 or EEQ56912.1 or EEQ61436.1 or EEQ61090.1 or EEQ58000.1 or EEQ56329.1 or EEQ58499.1 or EEQ59389.1 or (EEQ61219.1 and EEQ59388.1 and (EEQ60642.1 or EEQ58378.1)) or EEQ58500.1 or EEQ59397.1 or EEQ61437.1 or EEQ61635.1 or EEQ57682.1 or EEQ58098.1 or EEQ60438.1 or EEQ61360.1 or EEQ61079.1 or EEQ58331.1 or EEQ56868.1 or EEQ60672.1 or EEQ59060.1 or EEQ56911.1 or EEQ60734.1

79. Arsenate transporter (rxn05506_c0)
   Arsenate [cytosol] => Arsenate [extracellular space]
   Genes: EEQ60679.1 or EEQ56586.1 or EEQ60492.1

80. Isethionate transport via ABC system (rxn05594_c0)
   Isethionate [extracellular space] + H2O [cytosol] + ATP [cytosol] => Isethionate [cytosol] + ADP [cytosol] + Phosphate [cytosol] + H+ [cytosol]
   Genes: EEQ60409.1 and (EEQ60407.1 or EEQ59297.1)

81. butanesulfonate transport via ABC system (rxn05512_c0)
   butanesulfonate [extracellular space] + H2O [cytosol] + ATP [cytosol] => butanesulfonate [cytosol] + ADP [cytosol] + Phosphate [cytosol] + H+ [cytosol]
   Genes: EEQ60409.1 and (EEQ60407.1 or EEQ59297.1)

82. Inorganic phosphate transporter (rxn05312_c0), EC 2.A.20.-.-
   Phosphate [cytosol] + H+ [cytosol] => Phosphate [extracellular space] + H+ [extracellular space]
   Genes: EEQ59198.1

83. Gly-Try ABC transporters (rxn12851_c0), EC 3.A.1.5.-
   Gly-Tyr [extracellular space] + H2O [cytosol] + ATP [cytosol] => ADP [cytosol] + Phosphate [cytosol] + H+ [cytosol] + Gly-Tyr [cytosol]
   Genes: EEQ60762.1 or EEQ57340.1 or EEQ60760.1 or EEQ56996.1 or EEQ58675.1

84. Proton sodium antiport (rxn05209_c0)
   H+ [cytosol] + Na+ [extracellular space] <=> H+ [extracellular space] + Na+ [cytosol]
   Genes: ((EEQ57369.1 or EEQ60781.1 or EEQ60764.1 or EEQ57367.1 or EEQ57589.1 or EEQ59942.1 or EEQ60594.1 or EEQ58624.1) and EEQ57803.1) or EEQ57803.1

85. Nitrate reductase (Menaquinol-8) (periplasm) (rxn09003_c0)
   Nitrate [cytosol] + 2 H+ [cytosol] + Menaquinol 8 [cytosol] <=> H2O [cytosol] + 2 H+ [extracellular space] + Nitrite [cytosol] + Menaquinone 8 [cytosol]
   Genes: EEQ62006.1

86. Nitrate reductase cytochrome-c type (2 protons translocated) (rxn14427_c0)
   Cytochrome-C-red [cytosol] + 3 H+ [extracellular space] + Nitrate [cytosol] <=> Cytochrome-C-ox [cytosol] + H2O [cytosol] + Nitrite [cytosol]
   Genes: EEQ62006.1

87. Glycine betaine transport via proton symport, reversible (rxn05579_c0), EC 2.A.1.6.-
   BET [extracellular space] + H+ [extracellular space] <=> BET [cytosol] + H+ [cytosol]
   Genes: EEQ57126.1 or EEQ58583.1

88. cobalt (Co+2) transport via diffusion (extracellular to periplasm) (rxn08241_c0)
   Co2+ [cytosol] <=> Co2+ [extracellular space]
   Genes: EEQ58251.1

89. Nitrate reductase (Ubiquinol-8) (periplasm) (rxn09001_c0), EC 1.7.99.4
   2 H+ [cytosol] + Nitrate [cytosol] + Ubiquinol-8 [cytosol] => H2O [cytosol] + 2 H+ [extracellular space] + Nitrite [cytosol] + Ubiquinone-8 [cytosol]
   Genes: EEQ62006.1

90. L-methionine S-oxide transport via ABC system (rxn05613_c0)
   L-Methionine S-oxide [extracellular space] + H2O [cytosol] + ATP [cytosol] => ADP [cytosol] + Phosphate [cytosol] + H+ [cytosol] + L-Methionine S-oxide [cytosol]
   Genes: EEQ61369.1

91. Mercury (Hg+2) ABC transporter (periplasm) (rxn08715_c0)
   Hg2+ [cytosol] + H2O [cytosol] + ATP [cytosol] => Hg2+ [extracellular space] + ADP [cytosol] + Phosphate [cytosol] + H+ [cytosol]
   Genes: EEQ61942.1 or EEQ57284.1 or EEQ56430.1 or EEQ60769.1

92. oligopeptide-transporting ATPase (rxn05544_c0), EC 3.6.3.23, 3.A.1.5.-
   Ala-Leu [extracellular space] + H2O [cytosol] + ATP [cytosol] => ADP [cytosol] + Phosphate [cytosol] + H+ [cytosol] + Ala-Leu [cytosol]
   Genes: EEQ60762.1 or EEQ57340.1 or EEQ60760.1 or EEQ56996.1 or EEQ58675.1

93. cysteate transport via ABC system (rxn05599_c0)
   L-Cysteate [extracellular space] + H2O [cytosol] + ATP [cytosol] => L-Cysteate [cytosol] + ADP [cytosol] + Phosphate [cytosol] + H+ [cytosol]
   Genes: EEQ60409.1 and (EEQ60407.1 or EEQ59297.1)

94. oligopeptide-transporting ATPase (rxn05537_c0), EC 3.6.3.23
   gly-asp-L [extracellular space] + H2O [cytosol] + ATP [cytosol] => ADP [cytosol] + Phosphate [cytosol] + H+ [cytosol] + gly-asp-L [cytosol]
   Genes: EEQ60762.1 or EEQ57340.1 or EEQ60760.1 or EEQ56996.1 or EEQ58675.1

95. phosphate transport in/out via three Na+ symporter (rxn05313_c0), EC 2.A.58.-.-
   Phosphate [extracellular space] + 3 Na+ [extracellular space] <=> Phosphate [cytosol] + 3 Na+ [cytosol]
   Genes: EEQ59368.1 or EEQ59588.1

96. MOPS transport via ABC system (rxn05620_c0)
   MOPS [extracellular space] + H2O [cytosol] + ATP [cytosol] => MOPS [cytosol] + ADP [cytosol] + Phosphate [cytosol] + H+ [cytosol]
   Genes: EEQ60409.1 and (EEQ60407.1 or EEQ59297.1)

97. Hypoxanthine ion-coupled transport (rxn05201_c0)
   HYXN [extracellular space] + H+ [extracellular space] <=> H+ [cytosol] + HYXN [cytosol]
   Genes: EEQ56702.1

98. sulfoacetate transport via ABC system (rxn05656_c0)
   Sulfoacetate [extracellular space] + H2O [cytosol] + ATP [cytosol] => Sulfoacetate [cytosol] + ADP [cytosol] + Phosphate [cytosol] + H+ [cytosol]
   Genes: EEQ60409.1 and (EEQ60407.1 or EEQ59297.1)

99. Dipeptide transport via ABC system (gly-pro-L) (rxn05538_c0), EC 3.A.1.5.-
   gly-pro-L [extracellular space] + H2O [cytosol] + ATP [cytosol] => ADP [cytosol] + Phosphate [cytosol] + H+ [cytosol] + gly-pro-L [cytosol]
   Genes: EEQ60762.1 or EEQ57340.1 or EEQ60760.1 or EEQ56996.1 or EEQ58675.1

100. sulfate transport in via proton symport (rxn05651_c0), EC 2.A.53.-.-
   Sulfate [extracellular space] + H+ [extracellular space] <=> Sulfate [cytosol] + H+ [cytosol]
   Genes: EEQ56603.1

101. maltohexaose transport via ABC system (periplasm) (rxn08869_c0)
   Maltohexaose [extracellular space] + H2O [cytosol] + ATP [cytosol] => ADP [cytosol] + Phosphate [cytosol] + H+ [cytosol] + Maltohexaose [cytosol]
   Genes: EEQ59388.1 or EEQ60642.1 or EEQ58378.1 or EEQ61219.1

102. Gly-Leu ABC transporters (rxn12849_c0), EC 3.A.1.5.-
   Gly-Leu [extracellular space] + H2O [cytosol] + ATP [cytosol] => ADP [cytosol] + Phosphate [cytosol] + H+ [cytosol] + Gly-Leu [cytosol]
   Genes: EEQ60762.1 or EEQ57340.1 or EEQ60760.1 or EEQ56996.1 or EEQ58675.1

103. nonpolar-amino-acid-transporting ATPase (rxn05179_c0), EC 3.6.3.22
   L-Isoleucine [extracellular space] + H2O [cytosol] + ATP [cytosol] => ADP [cytosol] + Phosphate [cytosol] + H+ [cytosol] + L-Isoleucine [cytosol]
   Genes: EEQ61655.1 or EEQ57699.1 or EEQ62137.1 or EEQ58017.1 or EEQ58612.1 or EEQ61229.1 or EEQ62392.1 or EEQ59677.1 or EEQ61020.1 or EEQ58613.1 or EEQ61654.1 or EEQ57698.1 or EEQ57702.1 or EEQ58609.1 or EEQ62389.1 or EEQ61023.1 or EEQ59681.1 or EEQ62138.1 or EEQ62391.1 or EEQ61021.1 or EEQ61022.1 or EEQ57700.1 or EEQ62390.1 or EEQ61656.1 or EEQ57701.1 or EEQ58610.1

104. Biotin ABC transporter (rxn05223_c0)
   BIOT [extracellular space] + H2O [cytosol] + ATP [cytosol] => ADP [cytosol] + Phosphate [cytosol] + H+ [cytosol] + BIOT [cytosol]
   Genes: EEQ59249.1 or EEQ62235.1 or EEQ59160.1

105. potassium transport out via proton antiport (rxn05596_c0), EC 2.A.37.-.-
   H+ [extracellular space] + K+ [cytosol] <=> H+ [cytosol] + K+ [extracellular space]
   Genes: EEQ58755.1 or EEQ58754.1 or EEQ58750.1 or EEQ58751.1

106. Vitamin ABC transport (rxn05187_c0)
   Vitamin B12 [extracellular space] + H2O [cytosol] + ATP [cytosol] => Vitamin B12 [cytosol] + ADP [cytosol] + Phosphate [cytosol] + H+ [cytosol]
   Genes: EEQ57326.1 or EEQ59013.1 or EEQ57327.1 or EEQ59014.1 or EEQ57325.1

107. Dipeptide transport via ABC system (gly-glu) (rxn05534_c0)
   gly-glu-L [extracellular space] + H2O [cytosol] + ATP [cytosol] => ADP [cytosol] + Phosphate [cytosol] + H+ [cytosol] + gly-glu-L [cytosol]
   Genes: EEQ60762.1 or EEQ57340.1 or EEQ60760.1 or EEQ56996.1 or EEQ58675.1

108. methanesulfonate transport via ABC system (rxn05621_c0)
   methanesulfonate [extracellular space] + H2O [cytosol] + ATP [cytosol] => methanesulfonate [cytosol] + ADP [cytosol] + Phosphate [cytosol] + H+ [cytosol]
   Genes: EEQ60409.1 and (EEQ60407.1 or EEQ59297.1)

109. oligopeptide-transporting ATPase (rxn05540_c0), EC 3.6.3.23, 3.A.1.5.-
   Ala-Gln [extracellular space] + H2O [cytosol] + ATP [cytosol] => ADP [cytosol] + Phosphate [cytosol] + H+ [cytosol] + Ala-Gln [cytosol]
   Genes: EEQ60762.1 or EEQ57340.1 or EEQ60760.1 or EEQ56996.1 or EEQ58675.1

110. Uracil permease (rxn05197_c0), EC 2.A.40.-.-
   Uracil [extracellular space] + H+ [extracellular space] <=> H+ [cytosol] + Uracil [cytosol]
   Genes: EEQ61177.1 or EEQ60700.1 or EEQ58730.1 or EEQ58730.1

111. ATP phosphohydrolase (polar-amino-acid-importing) (rxn05155_c0), EC 3.6.3.21, 7.4.2.1
   L-Glutamine [extracellular space] + H2O [cytosol] + ATP [cytosol] => ADP [cytosol] + Phosphate [cytosol] + L-Glutamine [cytosol] + H+ [cytosol]
   Genes: EEQ56419.1

112. Dipeptide transport via ABC system (met-ala) (rxn05536_c0), EC 3.A.1.5.-
   met-L-ala-L [extracellular space] + H2O [cytosol] + ATP [cytosol] => ADP [cytosol] + Phosphate [cytosol] + H+ [cytosol] + met-L-ala-L [cytosol]
   Genes: EEQ60762.1 or EEQ57340.1 or EEQ60760.1 or EEQ56996.1 or EEQ58675.1

113. nonpolar-amino-acid-transporting ATPase (rxn05168_c0), EC 3.6.3.22
   L-Valine [extracellular space] + H2O [cytosol] + ATP [cytosol] => ADP [cytosol] + Phosphate [cytosol] + H+ [cytosol] + L-Valine [cytosol]
   Genes: EEQ61655.1 or EEQ57699.1 or EEQ62137.1 or EEQ58017.1 or EEQ58612.1 or EEQ61229.1 or EEQ62392.1 or EEQ59677.1 or EEQ61020.1 or EEQ58613.1 or EEQ61654.1 or EEQ57698.1 or EEQ57702.1 or EEQ58609.1 or EEQ62389.1 or EEQ61023.1 or EEQ59681.1 or EEQ62138.1 or EEQ62391.1 or EEQ61021.1 or EEQ61022.1 or EEQ57700.1 or EEQ62390.1 or EEQ61656.1 or EEQ57701.1 or EEQ58610.1

114. Dipeptide transport via ABC system (gly-asn) (rxn05546_c0), EC 3.A.1.5.-
   gly-asn-L [extracellular space] + H2O [cytosol] + ATP [cytosol] => gly-asn-L [cytosol] + ADP [cytosol] + Phosphate [cytosol] + H+ [cytosol]
   Genes: EEQ60762.1 or EEQ57340.1 or EEQ60760.1 or EEQ56996.1 or EEQ58675.1

115. oligopeptide-transporting ATPase (rxn05543_c0), EC 3.6.3.23, 3.A.1.5.-
   Ala-His [extracellular space] + H2O [cytosol] + ATP [cytosol] => ADP [cytosol] + Phosphate [cytosol] + H+ [cytosol] + Ala-His [cytosol]
   Genes: EEQ60762.1 or EEQ57340.1 or EEQ60760.1 or EEQ56996.1 or EEQ58675.1

116. thiamine transport via ABC system (rxn05177_c0), EC 7.6.2.p
   H2O [cytosol] + ATP [cytosol] + Thiamin [extracellular space] => ADP [cytosol] + Phosphate [cytosol] + H+ [cytosol] + Thiamin [cytosol]
   Genes: EEQ60104.1 or EEQ57011.1 or EEQ60102.1 or EEQ60103.1

117. L-lysine transport out via proton antiport reversible (rxn05305_c0)
   L-Lysine [cytosol] + H+ [extracellular space] <=> L-Lysine [extracellular space] + H+ [cytosol]
   Genes: EEQ57357.1

118. D-Glucose-ABC transport (rxn05147_c0), EC 7.5.2.-
   H2O [cytosol] + ATP [cytosol] + D-Glucose [extracellular space] => ADP [cytosol] + Phosphate [cytosol] + D-Glucose [cytosol] + H+ [cytosol]
   Genes: EEQ59397.1

119. 2-Aminoethylphosphonate transport via ABC system (rxn30453_c0)
   Ciliatine [extracellular space] + H2O [cytosol] + ATP [cytosol] => ADP [cytosol] + Phosphate [cytosol] + H+ [cytosol] + Ciliatine [cytosol]
   Genes: EEQ60095.1 or EEQ60094.1

120. Adenosylcobalamin transport via ABC system (periplasm) (rxn08070_c0), EC 3.6.3.33
   Calomide [extracellular space] + H2O [cytosol] + ATP [cytosol] => ADP [cytosol] + Phosphate [cytosol] + H+ [cytosol] + Calomide [cytosol]
   Genes: EEQ57326.1 or EEQ59013.1 or EEQ57325.1 or EEQ57327.1 or EEQ59014.1

121. D-alanyl-D-alanine (DalaDala) transport via ABC system (periplasm) (rxn08098_c0), EC 3.6.3.23
   Ala-Ala [extracellular space] + H2O [cytosol] + ATP [cytosol] => ADP [cytosol] + Phosphate [cytosol] + H+ [cytosol] + Ala-Ala [cytosol]
   Genes: EEQ58678.1 or EEQ58299.1 or EEQ57444.1 or EEQ58298.1 or EEQ61130.1 or EEQ57443.1 or EEQ57340.1 or EEQ60760.1 or EEQ56996.1 or EEQ58675.1

122. Chloride/proton antiport (rxn08233_c0)
   2 Cl- [extracellular space] + H+ [cytosol] <=> 2 Cl- [cytosol] + H+ [extracellular space]
   Genes: EEQ61929.1

123. H2Ot5 (rxn05319_c0)
   H2O [cytosol] => H2O [extracellular space]

124. ATP phosphohydrolase (ferric-ion-transporting) (rxn05195_c0), EC 3.6.3.30, 7.2.2.e
   H2O [cytosol] + ATP [cytosol] + fe3 [extracellular space] => ADP [cytosol] + Phosphate [cytosol] + H+ [cytosol] + fe3 [cytosol]

125. O2 transport via diffusion (rxn05468_c0)
   O2 [extracellular space] <=> O2 [cytosol]

126. CO2 transporter via diffusion (rxn05467_c0)
   CO2 [extracellular space] <=> CO2 [cytosol]

127. calcium transport in/out via proton antiporter (rxn05514_c0), EC 2.A.19.-.-
   Ca2+ [extracellular space] + H+ [cytosol] => Ca2+ [cytosol] + H+ [extracellular space]

128. Transport of 7,8-diaminononanoate, extracellular (rxn09689_c0)
   7-8-Diaminononanoate [cytosol] + H+ [cytosol] => H+ [extracellular space] + 7-8-Diaminononanoate [extracellular space]

129. manganese transport in via proton symport (rxn05618_c0), EC 2.A.55.-.-
   Mn2+ [extracellular space] + H+ [extracellular space] => Mn2+ [cytosol] + H+ [cytosol]

130. folate transport via proton simport (rxn05255_c0)
   H+ [extracellular space] + Folate [extracellular space] => H+ [cytosol] + Folate [cytosol]

131. 1,2 diacylglycerol transport via flipping (periplasm to cytoplasm, n-C18:0) (rxn07917_c0)
   1,2-Diacyl-sn-glycerol dioctadecanoyl [extracellular space] => 1,2-Diacyl-sn-glycerol dioctadecanoyl [cytosol]

132. Reduced glutathione via ABC system (periplasm) (rxn08676_c0), EC 7.4.2.i
   H2O [cytosol] + ATP [cytosol] + GSH [extracellular space] => ADP [cytosol] + Phosphate [cytosol] + GSH [cytosol] + H+ [cytosol]

133. TRANS-RXNBWI-115525 (rxn29260_c0)
   H+ [cytosol] + fe3 [extracellular space] => H+ [extracellular space] + fe3 [cytosol]

134. Copper transport via ABC system (rxn10481_c0)
   Cu2+ [extracellular space] + H2O [cytosol] + ATP [cytosol] => Cu2+ [cytosol] + ADP [cytosol] + Phosphate [cytosol] + H+ [cytosol]
   Genes: EEQ61942.1 or EEQ57284.1 or EEQ56430.1 or EEQ60769.1

135. Copper-transporting ATPase (rxn05528_c0), EC 3.6.3.-, 3.6.3.4, 3.A.3.-.-
   H2O [cytosol] + ATP [cytosol] + Cu2+ [cytosol] => ADP [cytosol] + Phosphate [cytosol] + Cu2+ [extracellular space] + H+ [cytosol]
   Genes: EEQ61942.1 or EEQ57284.1 or EEQ56430.1 or EEQ60769.1

136. arginine/ornithine antiporter (periplasm) (rxn08153_c0)
   L-Arginine [extracellular space] + Ornithine [cytosol] <=> Ornithine [extracellular space] + L-Arginine [cytosol]
   Genes: EEQ58509.1

137. L-arginine transport out via proton antiport (cytoplasm to periplasm) (rxn08154_c0)
   L-Arginine [cytosol] + H+ [extracellular space] => L-Arginine [extracellular space] + H+ [cytosol]

138. monosaccharide-transporting ATPase (rxn05160_c0), EC 3.6.3.17
   D-Ribose [extracellular space] + H2O [cytosol] + ATP [cytosol] => ADP [cytosol] + Phosphate [cytosol] + H+ [cytosol] + D-Ribose [cytosol]
   Genes: EEQ60712.1 or EEQ62037.1 or EEQ58927.1 or EEQ60895.1 or ((EEQ61958.1 or EEQ62367.1 or EEQ56307.1 or EEQ57805.1 or EEQ61979.1) and (EEQ60616.1 or EEQ60693.1 or EEQ61978.1 or EEQ59339.1 or EEQ61980.1)) or EEQ60710.1

139. D-ribose transport out via ABC system (rxn05644_c0), EC 3.A.1.2.-
   H2O [cytosol] + ATP [cytosol] + D-Ribose [cytosol] => ADP [cytosol] + Phosphate [cytosol] + H+ [cytosol] + D-Ribose [extracellular space]
   Genes: (EEQ61958.1 or EEQ62367.1 or EEQ56307.1 or EEQ57805.1 or EEQ61979.1) and (EEQ60616.1 or EEQ60693.1 or EEQ61978.1 or EEQ59339.1 or EEQ61980.1)

140. magnesium transport in/out via permease (no H+) (rxn05616_c0), EC 1.A.35.-.-
   Mg [cytosol] <=> Mg [extracellular space]
   Genes: EEQ58251.1

141. Mg2+-importing ATPase (rxn08924_c0), EC 3.6.3.2, 7.2.2.m
   H2O [cytosol] + ATP [cytosol] + Mg [extracellular space] => ADP [cytosol] + Phosphate [cytosol] + H+ [cytosol] + Mg [cytosol]

142. magnesium (Mg+2) transport in/out via proton antiport (periplasm) (rxn08921_c0)
   2 H+ [cytosol] + Mg [extracellular space] => 2 H+ [extracellular space] + Mg [cytosol]

Genes: EEQ57620.1, EEQ58690.1, EEQ58560.1, EEQ61209.1, EEQ59490.1, EEQ56379.1, EEQ58277.1, EEQ61044.1, EEQ61049.1, EEQ57104.1, EEQ57410.1, EEQ60863.1, EEQ60876.1, EEQ57076.1, EEQ58807.1, EEQ60870.1, EEQ60476.1, EEQ61063.1, EEQ58196.1, EEQ60664.1, EEQ60738.1, EEQ61545.1, EEQ61546.1, EEQ61548.1, EEQ61547.1, EEQ57223.1, EEQ61369.1, EEQ61942.1, EEQ57284.1, EEQ56430.1, EEQ60769.1, EEQ59070.1, EEQ59071.1, EEQ59069.1, EEQ59288.1, EEQ57126.1, EEQ58583.1, EEQ60762.1, EEQ57340.1, EEQ60760.1, EEQ56996.1, EEQ58675.1, EEQ59198.1, EEQ56634.1, EEQ59436.1, EEQ61391.1, EEQ61558.1, EEQ61087.1, EEQ58099.1, EEQ57326.1, EEQ59013.1, EEQ59014.1, EEQ57327.1, EEQ57325.1, EEQ60265.1, EEQ60261.1, EEQ60262.1, EEQ59626.1, EEQ57067.1, EEQ60229.1, EEQ61357.1, EEQ60723.1, EEQ60436.1, EEQ58920.1, EEQ61769.1, EEQ62212.1, EEQ58919.1, EEQ58334.1, EEQ61768.1, EEQ61435.1, EEQ58330.1, EEQ58921.1, EEQ58303.1, EEQ60347.1, EEQ62302.1, EEQ57991.1, EEQ59317.1, EEQ61232.1, EEQ57701.1, EEQ58610.1, EEQ59680.1, EEQ62391.1, EEQ61021.1, EEQ61022.1, EEQ57700.1, EEQ62390.1, EEQ61656.1, EEQ61655.1, EEQ57699.1, EEQ61229.1, EEQ62392.1, EEQ59677.1, EEQ61020.1, EEQ58613.1, EEQ61654.1, EEQ57698.1, EEQ57702.1, EEQ58609.1, EEQ62389.1, EEQ61023.1, EEQ59681.1, EEQ62138.1, EEQ62137.1, EEQ58017.1, EEQ58612.1, EEQ62240.1, EEQ58622.1, EEQ58678.1, EEQ58299.1, EEQ57444.1, EEQ58298.1, EEQ61130.1, EEQ57443.1, EEQ57565.1, EEQ60932.1, EEQ58796.1, EEQ60282.1, EEQ61926.1, EEQ58509.1, EEQ60751.1, EEQ56995.1, EEQ57338.1, EEQ60752.1, EEQ56994.1, EEQ59182.1, EEQ59181.1, EEQ59180.1, EEQ61162.1, EEQ59183.1, EEQ59179.1, EEQ60409.1, EEQ60407.1, EEQ59297.1, EEQ57023.1, EEQ57795.1, EEQ58782.1, EEQ57674.1, EEQ61741.1, EEQ61742.1, EEQ58753.1, EEQ60702.1, EEQ56914.1, EEQ60848.1, EEQ59669.1, EEQ59409.1, EEQ58160.1, EEQ57940.1, EEQ60705.1, EEQ60703.1, EEQ60704.1, EEQ61368.1, EEQ58294.1, EEQ56785.1, EEQ56786.1, EEQ56787.1, EEQ58390.1, EEQ56663.1, EEQ56432.1, EEQ61205.1, EEQ60202.1, EEQ56368.1, EEQ56367.1, EEQ57755.1, EEQ60838.1, EEQ58724.1, EEQ60776.1, EEQ60426.1, EEQ59708.1, EEQ60687.1, EEQ61080.1, EEQ60424.1, EEQ60775.1, EEQ60773.1, EEQ60427.1, EEQ60774.1, EEQ60425.1, EEQ56359.1, EEQ60589.1, EEQ57296.1, EEQ61133.1, EEQ61161.1, EEQ58296.1, EEQ60763.1, EEQ57336.1, EEQ60754.1, EEQ58676.1, EEQ57337.1, EEQ58677.1, EEQ61160.1, EEQ57442.1, EEQ61132.1, EEQ60753.1, EEQ58297.1, EEQ56993.1, EEQ57195.1, EEQ57433.1, EEQ58307.1, EEQ61177.1, EEQ60700.1, EEQ61061.1, EEQ59292.1, EEQ61118.1, EEQ59290.1, EEQ61119.1, EEQ59397.1, EEQ59291.1, EEQ61117.1, EEQ61219.1, EEQ59388.1, EEQ60642.1, EEQ58378.1, EEQ60028.1, EEQ60887.1, EEQ58759.1, EEQ58761.1, EEQ58760.1, EEQ61141.1, EEQ60598.1, EEQ59430.1, EEQ57352.1, EEQ58542.1, EEQ60596.1, EEQ60321.1, EEQ57354.1, EEQ60715.1, EEQ58543.1, EEQ59429.1, EEQ59432.1, EEQ57355.1, EEQ58308.1, EEQ61138.1, EEQ61139.1, EEQ61155.1, EEQ60717.1, EEQ61140.1, EEQ61156.1, EEQ57353.1, EEQ61987.1, EEQ57288.1, EEQ58734.1, EEQ59664.1, EEQ61958.1, EEQ62367.1, EEQ56307.1, EEQ57805.1, EEQ61979.1, EEQ60616.1, EEQ60693.1, EEQ61978.1, EEQ59339.1, EEQ61980.1, EEQ57683.1, EEQ61634.1, EEQ61078.1, EEQ60733.1, EEQ60671.1, EEQ59061.1, EEQ60171.1, EEQ60437.1, EEQ56912.1, EEQ61436.1, EEQ61090.1, EEQ58000.1, EEQ56329.1, EEQ58499.1, EEQ59389.1, EEQ58500.1, EEQ61437.1, EEQ61635.1, EEQ57682.1, EEQ58098.1, EEQ60438.1, EEQ61360.1, EEQ61079.1, EEQ58331.1, EEQ56868.1, EEQ60672.1, EEQ59060.1, EEQ56911.1, EEQ60734.1, EEQ60679.1, EEQ56586.1, EEQ60492.1, EEQ57369.1, EEQ60781.1, EEQ60764.1, EEQ57367.1, EEQ57589.1, EEQ59942.1, EEQ60594.1, EEQ58624.1, EEQ57803.1, EEQ62006.1, EEQ58251.1, EEQ59344.1, EEQ56635.1, EEQ56648.1, EEQ60252.1, EEQ59368.1, EEQ59588.1, EEQ58663.1, EEQ60712.1, EEQ62037.1, EEQ58927.1, EEQ60895.1, EEQ60710.1, EEQ56702.1, EEQ56603.1, EEQ59249.1, EEQ62235.1, EEQ59160.1, EEQ58755.1, EEQ58754.1, EEQ58750.1, EEQ58751.1, EEQ58730.1, EEQ56419.1, EEQ60104.1, EEQ57011.1, EEQ60102.1, EEQ60103.1, EEQ61862.1, EEQ57025.1, EEQ57106.1, EEQ61861.1, EEQ57107.1, EEQ58793.1, EEQ57028.1, EEQ61859.1, EEQ56325.1, EEQ57026.1, EEQ58792.1, EEQ61860.1, EEQ57108.1, EEQ57357.1, EEQ60095.1, EEQ60094.1, EEQ61929.1